Model Exported from COBRA Toolbox (emilpaulitz/PCM): MetaCyc:L-tyrosine degradation I
Organism: an organism or community that the file does not name
10 reactions and 5 genes.

1. L-tyrosine:2-oxoglutarate aminotransferase
   alpha-Ketoglutarate, 2-Oxoglutarate + H+, proton + L-Tyrosine → Glutamate + 3-(4-Hydroxyphenyl)pyruvate  (chloroplast)
   Genes: ATBay_0_1G64670

2. L-tyrosine:2-oxoglutarate aminotransferase (reversible)
   Glutamate + 3-(4-Hydroxyphenyl)pyruvate → alpha-Ketoglutarate, 2-Oxoglutarate + H+, proton + L-Tyrosine  (chloroplast)
   Genes: ATBay_0_1G64670

3. L-tyrosine:2-oxoglutarate aminotransferase
   alpha-Ketoglutarate, 2-Oxoglutarate + H+, proton + L-Tyrosine → Glutamate + 3-(4-Hydroxyphenyl)pyruvate  (chloroplast)
   Genes: ATBay_0_2G22120

4. L-tyrosine:2-oxoglutarate aminotransferase (reversible)
   Glutamate + 3-(4-Hydroxyphenyl)pyruvate → alpha-Ketoglutarate, 2-Oxoglutarate + H+, proton + L-Tyrosine  (chloroplast)
   Genes: ATBay_0_2G22120

5. L-tyrosine:2-oxoglutarate aminotransferase
   alpha-Ketoglutarate, 2-Oxoglutarate + H+, proton + L-Tyrosine → Glutamate + 3-(4-Hydroxyphenyl)pyruvate  (chloroplast)
   Genes: ATBay_0_4G27640

6. L-tyrosine:2-oxoglutarate aminotransferase (reversible)
   Glutamate + 3-(4-Hydroxyphenyl)pyruvate → alpha-Ketoglutarate, 2-Oxoglutarate + H+, proton + L-Tyrosine  (chloroplast)
   Genes: ATBay_0_4G27640

7. L-tyrosine:2-oxoglutarate aminotransferase
   alpha-Ketoglutarate, 2-Oxoglutarate + H+, proton + L-Tyrosine → Glutamate + 3-(4-Hydroxyphenyl)pyruvate  (chloroplast)
   Genes: ATBay_0_4G38970

8. L-tyrosine:2-oxoglutarate aminotransferase (reversible)
   Glutamate + 3-(4-Hydroxyphenyl)pyruvate → alpha-Ketoglutarate, 2-Oxoglutarate + H+, proton + L-Tyrosine  (chloroplast)
   Genes: ATBay_0_4G38970

9. 4-fumarylacetoacetate fumarylhydrolase
   2 H+, proton + Acetoacetate + Fumarate → H2O, water + 4-Fumarylacetoacetate  (chloroplast)
   Note: Evidence and GPR from Uniprot or BRENDA

10. 4-hydroxyphenylpyruvate:oxygen oxidoreductase (hydroxylating,decarboxylating); 1.13.11.27
   O2, oxygen + 3-(4-Hydroxyphenyl)pyruvate → Homogentisate + CO2, carbon dioxide  (chloroplast)
   Genes: At1g06570

Genes: ATBay_0_1G64670, ATBay_0_2G22120, ATBay_0_4G27640, ATBay_0_4G38970, At1g06570